One subsystem of iCTH754 (maranasgroup/iCTH669), a genome-scale metabolic model of an organism or community that the file does not name: 11 reactions and 7 genes.
The model file names no subsystems; reactions are grouped by the subsystem or pathway that their identifiers have in BiGG, VMH, KEGG or MetaCyc, so a group may be only a fragment of its pathway.

reaction | equation | compartment | EC | gene rule | PMID
3-hydroxyacyl-CoA dehydratase (3-hydroxydodecanoyl-CoA) | S 3 Hydroxydodecanoyl CoA c <=> H2O_c + 2E Dodecenoyl CoA c | cytosol | 4.2.1.17, 4.2.1.74 | CLO1313_RS11745_CDS_1 [CLO1313_RS11745] | -
Acetyl-CoA carboxylase | Acetyl CoA c + ATP_c + CO2_c + H2O_c => ADP_c + 2 H plus c + Malonyl CoA c + Phosphate_c | cytosol | 6.4.1.2 | CLO1313_RS07700_CDS_1 [CLO1313_RS07700] | -
3-hydroxyacyl-CoA dehydratase (3-hydroxybutanoyl-CoA) | Crotonyl CoA c + H2O_c + H plus c <=> 3 Hydroxybutanoyl CoA c | cytosol | 4.2.1.17, 4.2.1.55 | CLO1313_RS11745_CDS_1 [CLO1313_RS11745] | -
Beta-ketoacyl-ACP synthase | Acetyl ACP c + H plus c + Malonyl acyl carrierprotein c => acyl carrier protein (ACP) + Acetoacetyl ACP c + CO2_c | cytosol | 2.3.1.41, 2.3.1.85, 2.3.1.86, 2.3.1.179 | CLO1313_RS06525_CDS_1 [CLO1313_RS06525] or CLO1313_RS06505_CDS_1 [CLO1313_RS06505] or CLO1313_RS10640_CDS_1 [CLO1313_RS10640] or CLO1313_RS10650_CDS_1 [CLO1313_RS10650] | -
Acetyl-CoA ACP transacylase | acyl carrier protein (ACP) + Acetyl CoA c => Acetyl ACP c + CoA_c | cytosol | 2.3.1.38, 2.3.1.85, 2.3.1.86, 2.3.1.180 | CLO1313_RS06505_CDS_1 [CLO1313_RS06505] or CLO1313_RS10640_CDS_1 [CLO1313_RS10640] or CLO1313_RS10650_CDS_1 [CLO1313_RS10650] | -
Malonyl-CoA-ACP transacylase | acyl carrier protein (ACP) + Malonyl CoA c => CoA_c + Malonyl acyl carrierprotein c | cytosol | 2.3.1.39, 2.3.1.85, 2.3.1.86 | CLO1313_RS06510_CDS_1 [CLO1313_RS06510] | -
3 hydroxyacyl CoA dehydratase  3 hydroxyhexadecanoyl CoA | S 3 Hydroxyhexadecanoyl CoA c <=> H2O_c + 2E Hexadecenoyl CoA c | cytosol | 4.2.1.17, 4.2.1.74 | CLO1313_RS11745_CDS_1 [CLO1313_RS11745] | -
3-hydroxyacyl-CoA dehydratase (3-hydroxytetradecanoyl-CoA) | S 3 Hydroxytetradecanoyl CoA c <=> H2O_c + 2E Tetradecenoyl CoA c | cytosol | 4.2.1.17, 4.2.1.74 | CLO1313_RS11745_CDS_1 [CLO1313_RS11745] | -
3 hydroxyacyl CoA dehydratase  3 hydroxydecanoyl CoA | S Hydroxydecanoyl CoA c <=> 2E Decenoyl CoA c + H2O_c | cytosol | 4.2.1.17, 4.2.1.74 | CLO1313_RS11745_CDS_1 [CLO1313_RS11745] | -
3-hydroxyacyl-CoA dehydratase (3-hydroxyoctanoyl-CoA) | S Hydroxyoctanoyl CoA c <=> H2O_c + 2E Octenoyl CoA c | cytosol | 4.2.1.17, 4.2.1.74 | CLO1313_RS11745_CDS_1 [CLO1313_RS11745] | -
3-hydroxyacyl-CoA dehydratase (3-hydroxyhexanoyl-CoA) | S Hydroxyhexanoyl CoA c <=> H2O_c + 2E Hexenoyl CoA c | cytosol | 4.2.1.17, 4.2.1.74 | CLO1313_RS11745_CDS_1 [CLO1313_RS11745] | -

Subsystem: Membrane Lipid Metabolism